One subsystem of FNEF8-bin_29_2 (celawson87/reverseEcology), a genome-scale metabolic model of an organism or community that the file does not name: 4 reactions and 2 genes.
The model file names no subsystems; reactions are grouped by the subsystem or pathway that their identifiers have in BiGG, VMH, KEGG or MetaCyc, so a group may be only a fragment of its pathway.

1. rxn07875, EC 1.2.1.-, 1.2.1.86
   H2O + NAD + Geranial ⇌ NADH + 2 H+ + Geranic acid  (cytosol)
   Genes: FNEF8-bin_29_2_CDS_3890

2. rxn07876, EC 1.2.1.-
   H2O + NAD + (R)-(+)-Citronellal ⇌ NADH + 2 H+ + Citronellate  (cytosol)
   Genes: FNEF8-bin_29_2_CDS_3890

3. rxn07885, EC 1.2.1.-
   H2O + NAD + (S)-(-)-Citronellal ⇌ NADH + 2 H+ + Citronellate  (cytosol)
   Genes: FNEF8-bin_29_2_CDS_3890

4. 3-hydroxy-5-methylhex-4-enoyl-CoA:NAD+ oxidoreductase, EC 1.1.1.35
   NAD + 3-Hydroxy-5-methylhex-4-enoyl-CoA ⇌ NADH + H+ + 5-Methyl-3-oxo-4-hexenoyl-CoA  (cytosol)
   Genes: FNEF8-bin_29_2_CDS_4257

Genes: FNEF8-bin_29_2_CDS_3890, FNEF8-bin_29_2_CDS_4257

Subsystem: Geraniol degradation